Pathway: Microbial metabolism in diverse environments - Clostridium saccharoperbutylacetonicum (part 1 of 2)
KEGG pathway csr01120
Organism: Clostridium saccharoperbutylacetonicum (Prokaryotes > Bacteria > Clostridia > Clostridium)
The steps and any description are KEGG's general ones. This genome's genes are matched to them by orthology.
Class: Pathway map

[Pentose phosphate pathway, non-oxidative phase, fructose-6P => ribose-5P (module M00007, complete in this genome)]
(1) D-Fructose 6-phosphate + D-Glyceraldehyde 3-phosphate <=> D-Erythrose 4-phosphate + D-Xylulose 5-phosphate (R01067, EC 2.2.1.1). Catalysed by transketolase: tkt1 (Cspa_c23580), Cspa_c43450, Cspa_c43460, tkt2 (Cspa_c46720), tkt3 (Cspa_c46850), Cspa_c48330, Cspa_c48340, tktB (Cspa_c55240), tktA (Cspa_c55250).
(2) D-Erythrose 4-phosphate + D-Fructose 6-phosphate <=> Sedoheptulose 7-phosphate + D-Glyceraldehyde 3-phosphate. Sedoheptulose 7-phosphate + D-Glyceraldehyde 3-phosphate <=> D-Erythrose 4-phosphate + D-Fructose 6-phosphate (R08575, EC 2.2.1.2). Catalysed by transaldolase: Cspa_c23570, Cspa_c43440, tal (Cspa_c46740), Cspa_c46910.
(3) Sedoheptulose 7-phosphate + D-Glyceraldehyde 3-phosphate <=> D-Ribose 5-phosphate + D-Xylulose 5-phosphate (R01641, EC 2.2.1.1). Catalysed by transketolase: tkt1, Cspa_c43450, Cspa_c43460, tkt2, tkt3, Cspa_c48330, Cspa_c48340, tktB, tktA.
(4) D-Xylulose 5-phosphate <=> D-Ribulose 5-phosphate. D-Ribulose 5-phosphate <=> D-Xylulose 5-phosphate (R01529, EC 5.1.3.1). Catalysed by ribulose-phosphate 3-epimerase: rpe (Cspa_c12900).
(5) D-Ribulose 5-phosphate <=> D-Ribose 5-phosphate. D-Ribose 5-phosphate <=> D-Ribulose 5-phosphate (R01056, EC 5.3.1.6). Catalysed by ribose 5-phosphate isomerase A: rpiA1 (Cspa_c30010), rpiA2 (Cspa_c34030); ribose 5-phosphate isomerase B: Cspa_c06140.

[Galacturonate degradation, bacteria, galacturonate => pyruvate + glyceraldehyde-3P (module M00631, complete in this genome)]
(1) D-Galacturonate <=> D-Tagaturonate (R01983, EC 5.3.1.12). Catalysed by glucuronate isomerase: uxaC1 (Cspa_c17760), uxaC2 (Cspa_c33440), uxaC3 (Cspa_c48860), uxaC4 (Cspa_c49430).
(2) D-Tagaturonate <=> D-Altronate. D-Altronate + NAD+ <=> D-Tagaturonate + NADH + H+ (R02555, EC 1.1.1.58). Catalysed by tagaturonate reductase: uxaB (Cspa_c33420).
(3) D-Altronate <=> 2-Dehydro-3-deoxy-D-gluconate. D-Altronate <=> 2-Dehydro-3-deoxy-D-gluconate + H2O (R01540, EC 4.2.1.7). Catalysed by altronate hydrolase: uxaA (Cspa_c33410).
(4) 2-Dehydro-3-deoxy-D-gluconate <=> 2-Dehydro-3-deoxy-6-phospho-D-gluconate. ATP + 2-Dehydro-3-deoxy-D-gluconate <=> ADP + 2-Dehydro-3-deoxy-6-phospho-D-gluconate (R01541, EC 2.7.1.45). Catalysed by 2-dehydro-3-deoxygluconokinase: kdgK1 (Cspa_c06710), kdgK2 (Cspa_c28710).
(5) 2-Dehydro-3-deoxy-6-phospho-D-gluconate <=> Pyruvate + D-Glyceraldehyde 3-phosphate. 2-Dehydro-3-deoxy-6-phospho-D-gluconate <=> D-Glyceraldehyde 3-phosphate + Pyruvate (R05605, EC 4.1.2.14). Catalysed by 2-dehydro-3-deoxyphosphogluconate aldolase / (4S)-4-hydroxy-2-oxoglutarate aldolase: kdgA1 (Cspa_c06720), kdgA2 (Cspa_c33430), Cspa_c50040.

[Formaldehyde assimilation, ribulose monophosphate pathway (module M00345, complete in this genome)]
(1) D-Ribulose 5-phosphate + Formaldehyde <=> D-arabino-Hex-3-ulose 6-phosphate (R05338, EC 4.1.2.43). Catalysed by 3-hexulose-6-phosphate synthase: Cspa_c49610.
(2) D-arabino-Hex-3-ulose 6-phosphate <=> D-Fructose 6-phosphate (R05339, EC 5.3.1.27). Catalysed by 6-phospho-3-hexuloisomerase: Cspa_c49600.
(3) D-Fructose 6-phosphate <=> D-Fructose 1,6-bisphosphate. ATP + D-Fructose 6-phosphate <=> ADP + D-Fructose 1,6-bisphosphate (R00756, EC 2.7.1.11). Catalysed by 6-phosphofructokinase 1: pfkA2 (Cspa_c55060); ATP-dependent phosphofructokinase / diphosphate-dependent phosphofructokinase: pfkA1 (Cspa_c10840), pfp (Cspa_c51240).
(4) D-Fructose 1,6-bisphosphate <=> D-Glyceraldehyde 3-phosphate. D-Fructose 1,6-bisphosphate <=> Glycerone phosphate + D-Glyceraldehyde 3-phosphate (R01068, EC 4.1.2.13). Catalysed by fructose-bisphosphate aldolase, class II: fba1 (Cspa_c33140), fba2 (Cspa_c39950), iolJ (Cspa_c39960).

[Phosphate acetyltransferase-acetate kinase pathway, acetyl-CoA => acetate (module M00579, complete in this genome)]
(1) Acetyl-CoA <=> Acetyl phosphate. Acetyl-CoA + Orthophosphate <=> CoA + Acetyl phosphate (R00230, EC 2.3.1.8). Catalysed by phosphate acetyltransferase: pta (Cspa_c13010).
(2) Acetyl phosphate <=> Acetate. ATP + Acetate <=> ADP + Acetyl phosphate (R00315, EC 2.7.2.1). Catalysed by acetate kinase: ackA1 (Cspa_c13020), ackA2 (Cspa_c30040).

[Reductive pentose phosphate cycle (Calvin cycle) (module M00165, partly present)]
(1) CO2 + D-Ribulose 1,5-bisphosphate <=> 3-Phospho-D-glycerate. Reaction R00024. No gene is listed for this step.
(2) 3-Phospho-D-glycerate <=> 3-Phospho-D-glyceroyl phosphate. ATP + 3-Phospho-D-glycerate <=> ADP + 3-Phospho-D-glyceroyl phosphate (R01512, EC 2.7.2.3). Catalysed by phosphoglycerate kinase: pgk (Cspa_c51110).
(3) 3-Phospho-D-glyceroyl phosphate <=> D-Glyceraldehyde 3-phosphate. D-Glyceraldehyde 3-phosphate + Orthophosphate + NAD+ <=> 3-Phospho-D-glyceroyl phosphate + NADH + H+ (R01061, EC 1.2.1.12). Catalysed by glyceraldehyde 3-phosphate dehydrogenase (phosphorylating): gap (Cspa_c51120).
(4) D-Glyceraldehyde 3-phosphate <=> Glycerone phosphate (R01015, EC 5.3.1.1). Catalysed by triosephosphate isomerase (TIM): tpiA (Cspa_c51100).
(5) D-Glyceraldehyde 3-phosphate + Glycerone phosphate <=> D-Fructose 1,6-bisphosphate. Reaction R01068 (fba1, fba2, iolJ), as in step 4 of module M00345.
(6) D-Fructose 1,6-bisphosphate <=> D-Fructose 6-phosphate. D-Fructose 1,6-bisphosphate + H2O <=> D-Fructose 6-phosphate + Orthophosphate (R00762, EC 3.1.3.11). Catalysed by fructose-1,6-bisphosphatase III: fbp (Cspa_c24160).
(7) D-Fructose 6-phosphate + D-Glyceraldehyde 3-phosphate <=> D-Erythrose 4-phosphate + D-Xylulose 5-phosphate. Reaction R01067 (tkt1, Cspa_c43450, Cspa_c43460, tkt2, tkt3, Cspa_c48330, Cspa_c48340, tktB, tktA), as in step 1 of module M00007.
(8) D-Erythrose 4-phosphate + Glycerone phosphate <=> Sedoheptulose 1,7-bisphosphate. Sedoheptulose 1,7-bisphosphate <=> Glycerone phosphate + D-Erythrose 4-phosphate (R01829, EC 4.1.2.13). Catalysed by fructose-bisphosphate aldolase, class II: fba1, fba2, iolJ.
(9) From the product of step 7: D-Erythrose 4-phosphate + D-Fructose 6-phosphate <=> Sedoheptulose 7-phosphate + D-Glyceraldehyde 3-phosphate. Reaction R08575 (Cspa_c23570, Cspa_c43440, tal, Cspa_c46910), as in step 2 of module M00007.
(10) From the product of step 8: Sedoheptulose 1,7-bisphosphate <=> Sedoheptulose 7-phosphate. Reaction R01845. No gene is listed for this step.
(11) Sedoheptulose 7-phosphate + D-Glyceraldehyde 3-phosphate <=> D-Ribose 5-phosphate + D-Xylulose 5-phosphate. Reaction R01641 (tkt1, Cspa_c43450, Cspa_c43460, tkt2, tkt3, Cspa_c48330, Cspa_c48340, tktB, tktA), as in step 3 of module M00007.
(12) D-Ribose 5-phosphate <=> D-Ribulose 5-phosphate. Reaction R01056 (rpiA1, rpiA2, Cspa_c06140), as in step 5 of module M00007.
(13) From the product of step 11: D-Xylulose 5-phosphate <=> D-Ribulose 5-phosphate. Reaction R01529 (rpe), as in step 4 of module M00007.
(14) D-Ribulose 5-phosphate <=> D-Ribulose 1,5-bisphosphate. Reaction R01523. No gene is listed for this step.

[Reductive citrate cycle (Arnon-Buchanan cycle) (module M00173, partly present)]
(1) Acetyl-CoA <=> Pyruvate. 2 Reduced ferredoxin + Acetyl-CoA + CO2 + 2 H+ <=> 2 Oxidized ferredoxin + Pyruvate + CoA (R01196, EC 1.2.7.1, 1.2.7.11). Catalysed by 2-oxoglutarate/2-oxoacid ferredoxin oxidoreductase subunit alpha: korA (Cspa_c35070); 2-oxoglutarate/2-oxoacid ferredoxin oxidoreductase subunit beta: korB (Cspa_c35080); pyruvate-ferredoxin/flavodoxin oxidoreductase: nifJ1 (Cspa_c33280), nifJ2 (Cspa_c45990). Alternatively: Pyruvate + CoA + Oxidized flavodoxin <=> Acetyl-CoA + CO2 + Reduced flavodoxin (R10866, EC 1.2.8.1). Catalysed by pyruvate-ferredoxin/flavodoxin oxidoreductase: nifJ1, nifJ2.
(2) Pyruvate <=> Phosphoenolpyruvate. ATP + Pyruvate + Orthophosphate <=> AMP + Phosphoenolpyruvate + Diphosphate (R00206, EC 2.7.9.1). Catalysed by pyruvate, orthophosphate dikinase: ppdK (Cspa_c09370).
(3) Phosphoenolpyruvate <=> Oxaloacetate. Reaction R00345. No gene is listed for this step.
  Alternative to steps 2-3: Pyruvate <=> Oxaloacetate. ATP + Pyruvate + HCO3- <=> ADP + Orthophosphate + Oxaloacetate (R00344, EC 6.4.1.1). Catalysed by pyruvate carboxylase: pyc (Cspa_c56330).
(4) Oxaloacetate <=> (S)-Malate. Reaction R00342. No gene is listed for this step.
(5) (S)-Malate <=> Fumarate. (S)-Malate <=> Fumarate + H2O (R01082, EC 4.2.1.2). Catalysed by fumarate hydratase subunit alpha: fumA (Cspa_c02260); fumarate hydratase subunit beta: fumB (Cspa_c02270).
(6) Fumarate <=> Succinate. Reaction R02164 or R00402. No gene is listed for this step.
(7) Succinate <=> Succinyl-CoA. Reaction R00405. No gene is listed for this step.
(8) Succinyl-CoA <=> 2-Oxoglutarate. 2 Reduced ferredoxin + Succinyl-CoA + CO2 + 2 H+ <=> 2 Oxidized ferredoxin + 2-Oxoglutarate + CoA (R01197, EC 1.2.7.11, 1.2.7.3). Catalysed by 2-oxoglutarate/2-oxoacid ferredoxin oxidoreductase subunit alpha: korA; 2-oxoglutarate/2-oxoacid ferredoxin oxidoreductase subunit beta: korB.
(9) 2-Oxoglutarate <=> Isocitrate. Isocitrate + NADP+ <=> 2-Oxoglutarate + CO2 + NADPH + H+ (R00267, EC 1.1.1.42). Catalysed by isocitrate dehydrogenase: icd (Cspa_c44110).
(10) Isocitrate <=> cis-Aconitate. Isocitrate <=> cis-Aconitate + H2O (R01900, EC 4.2.1.3). Catalysed by aconitate hydratase A / 2-methylisocitrate dehydratase: leuC1 (Cspa_c00810).
(11) cis-Aconitate <=> Citrate. Citrate <=> cis-Aconitate + H2O (R01325, EC 4.2.1.3). Catalysed by aconitate hydratase A / 2-methylisocitrate dehydratase: leuC1.
(12) Citrate <=> (3S)-Citryl-CoA. Reaction R01322. No gene is listed for this step.
(13) (3S)-Citryl-CoA <=> Oxaloacetate + Acetyl-CoA. Reaction R00354. No gene is listed for this step.

[Pentose phosphate pathway (Pentose phosphate cycle) (module M00004, partly present)]
(1) beta-D-Glucose 6-phosphate <=> D-Glucono-1,5-lactone 6-phosphate. Reaction R02736 or R10907. No gene is listed for this step.
(2) D-Glucono-1,5-lactone 6-phosphate <=> 6-Phospho-D-gluconate. D-Glucono-1,5-lactone 6-phosphate + H2O <=> 6-Phospho-D-gluconate (R02035, EC 3.1.1.31). Catalysed by 6-phosphogluconolactonase: pgl1 (Cspa_c14790), pgl2 (Cspa_c49320).
(3) 6-Phospho-D-gluconate <=> D-Ribulose 5-phosphate. Reaction R01528 or R10221. No gene is listed for this step.
(4) D-Ribulose 5-phosphate <=> D-Xylulose 5-phosphate. Reaction R01529 (rpe), as in step 4 of module M00007.
(5) From the product of step 3: D-Ribulose 5-phosphate <=> D-Ribose 5-phosphate. Reaction R01056 (rpiA1, rpiA2, Cspa_c06140), as in step 5 of module M00007.
(6) D-Ribose 5-phosphate + D-Xylulose 5-phosphate <=> Sedoheptulose 7-phosphate + D-Glyceraldehyde 3-phosphate. Reaction R01641 (tkt1, Cspa_c43450, Cspa_c43460, tkt2, tkt3, Cspa_c48330, Cspa_c48340, tktB, tktA), as in step 3 of module M00007.
(7) Sedoheptulose 7-phosphate + D-Glyceraldehyde 3-phosphate <=> D-Erythrose 4-phosphate + D-Fructose 6-phosphate. Reaction R08575 (Cspa_c23570, Cspa_c43440, tal, Cspa_c46910), as in step 2 of module M00007.
(8) D-Erythrose 4-phosphate + D-Xylulose 5-phosphate <=> D-Fructose 6-phosphate + D-Glyceraldehyde 3-phosphate. Reaction R01067 (tkt1, Cspa_c43450, Cspa_c43460, tkt2, tkt3, Cspa_c48330, Cspa_c48340, tktB, tktA), as in step 1 of module M00007.
(9) D-Fructose 6-phosphate <=> alpha-D-Glucose 6-phosphate. alpha-D-Glucose 6-phosphate <=> D-Fructose 6-phosphate (R13199, EC 5.3.1.9). Catalysed by glucose-6-phosphate isomerase: pgi (Cspa_c04520).
(10) alpha-D-Glucose 6-phosphate <=> beta-D-Glucose 6-phosphate (R02739, EC 5.3.1.9). Catalysed by glucose-6-phosphate isomerase: pgi.

[Ascorbate degradation, ascorbate => D-xylulose-5P (module M00550, partly present)]
(1) Ascorbate <=> L-Ascorbate 6-phosphate. Protein N(pi)-phospho-L-histidine + Ascorbate <=> Protein histidine + L-Ascorbate 6-phosphate (R07671, EC 2.7.1.194). Catalysed by ascorbate PTS system EIIA or EIIAB component: Cspa_c43520; ascorbate PTS system EIIB component: Cspa_c43500; ascorbate PTS system EIIC component: ulaA (Cspa_c43510).
(2) L-Ascorbate 6-phosphate <=> 3-Dehydro-L-gulonate 6-phosphate. L-Ascorbate 6-phosphate + H2O <=> 3-Dehydro-L-gulonate 6-phosphate (R07677, EC 3.1.1.-). Catalysed by L-ascorbate 6-phosphate lactonase: ulaG (Cspa_c43530).
(3) 3-Dehydro-L-gulonate 6-phosphate <=> L-Xylulose 5-phosphate. Reaction R07125. No gene is listed for this step.
(4) L-Xylulose 5-phosphate <=> L-Ribulose 5-phosphate. L-Ribulose 5-phosphate <=> L-Xylulose 5-phosphate (R03244, EC 5.1.3.22). Catalysed by L-ribulose-5-phosphate 3-epimerase: ulaE (Cspa_c43470).
(5) L-Ribulose 5-phosphate <=> D-Xylulose 5-phosphate (R05850, EC 5.1.3.4). Catalysed by L-ribulose-5-phosphate 4-epimerase: araD (Cspa_c43480), ulaF1 (Cspa_c46920).

[Further reactions]
  Acetyl-CoA <=> Malonyl-CoA. ATP + Acetyl-CoA + HCO3- <=> ADP + Orthophosphate + Malonyl-CoA (R00742, EC 6.4.1.2). Catalysed by acetyl-CoA carboxylase, biotin carboxylase subunit: accC1 (Cspa_c11690), accC2 (Cspa_c29310); acetyl-CoA carboxylase carboxyl transferase subunit alpha: accA1 (Cspa_c11710), accA2 (Cspa_c29330); acetyl-CoA carboxylase carboxyl transferase subunit beta: accD1 (Cspa_c11700), accD2 (Cspa_c29320); acetyl-CoA carboxylase biotin carboxyl carrier protein: accB1 (Cspa_c11670), accB2 (Cspa_c29300).
  Acetoacetyl-CoA <=> Acetyl-CoA. 2 Acetyl-CoA <=> CoA + Acetoacetyl-CoA (R00238, EC 2.3.1.9). Catalysed by acetyl-CoA C-acetyltransferase: thlA1 (Cspa_c06180), thlA2 (Cspa_c17310), thlA3 (Cspa_c20520), thlA4 (Cspa_c20890), Cspa_c50320.
  2-Hydroxymuconate <=> gamma-Oxalocrotonate (R03966, EC 5.3.2.6). Catalysed by 4-oxalocrotonate tautomerase: Cspa_c17910.
  Acetaldehyde <=> Acetyl-CoA. Acetaldehyde + CoA + NAD+ <=> Acetyl-CoA + NADH + H+ (R00228, EC 1.2.1.10). Catalysed by acetaldehyde dehydrogenase / alcohol dehydrogenase: adhE2 (Cspa_c37180).
  2-Hydroxy-5-methyl-cis,cis-muconate <=> 2-Oxo-5-methyl-cis-muconate (R05389, EC 5.3.2.6). Catalysed by 4-oxalocrotonate tautomerase: Cspa_c17910.
  (R)-3-Hydroxybutanoyl-CoA <=> Crotonoyl-CoA. (R)-3-Hydroxybutanoyl-CoA <=> Crotonoyl-CoA + H2O (R03027, EC 4.2.1.55). Catalysed by 3-hydroxybutyryl-CoA dehydratase: Cspa_c20870, Cspa_c50200.
  Crotonoyl-CoA <=> (2S)-Ethylmalonyl-CoA. (2S)-Ethylmalonyl-CoA + NADP+ <=> Crotonoyl-CoA + CO2 + NADPH + H+ (R09291, EC 1.3.1.85). Catalysed by crotonyl-CoA carboxylase/reductase: ccr (Cspa_c03820).
  Isocitrate <=> Oxalosuccinate. Isocitrate + NADP+ <=> Oxalosuccinate + NADPH + H+ (R01899, EC 1.1.1.42). Catalysed by isocitrate dehydrogenase: icd.
  Oxalosuccinate <=> 2-Oxoglutarate. Oxalosuccinate <=> 2-Oxoglutarate + CO2 (R00268, EC 1.1.1.42). Catalysed by isocitrate dehydrogenase: icd.
  2-Oxoglutarate <=> L-Glutamate. L-Glutamate + NADP+ + H2O <=> 2-Oxoglutarate + Ammonia + NADPH + H+ (R00248, EC 1.4.1.13). Catalysed by glutamate synthase (NADPH) large chain: gltB2 (Cspa_c44310); glutamate synthase (NADPH) small chain: sudA1 (Cspa_c27850), sudA4 (Cspa_c33480), Cspa_c37330, gltB1 (Cspa_c44300), Cspa_c50700.
  5-Aminopentanoate <=> 5-Oxopentanoate. 5-Aminopentanoate + 2-Oxoglutarate <=> 5-Oxopentanoate + L-Glutamate (R02274, EC 2.6.1.48). Catalysed by 4-aminobutyrate aminotransferase / (S)-3-amino-2-methylpropionate transaminase / 5-aminovalerate transaminase: gabT (Cspa_c46310).
  5-Oxopentanoate <=> Glutarate. 5-Oxopentanoate + NAD+ + H2O <=> Glutarate + NADH + H+ (R02401, EC 1.2.1.20). Catalysed by succinate-semialdehyde dehydrogenase / glutarate-semialdehyde dehydrogenase: ssdA (Cspa_c32550).
  Glycine <=> L-Serine. 5,10-Methylenetetrahydrofolate + Glycine + H2O <=> Tetrahydrofolate + L-Serine (R00945, EC 2.1.2.1). Catalysed by glycine hydroxymethyltransferase: glyA (Cspa_c28090).
  Hydroxypyruvate <=> D-Glycerate. D-Glycerate + NAD+ <=> Hydroxypyruvate + NADH + H+ (R01388, EC 1.1.1.29). Catalysed by glycerate dehydrogenase: hprA (Cspa_c49930).
  D-Glycerate <=> 2-Phospho-D-glycerate. D-Glycerate + ATP <=> 2-Phospho-D-glycerate + ADP (R08572, EC 2.7.1.165). Catalysed by glycerate 2-kinase: glxK (Cspa_c08510).
  2-Phospho-D-glycerate <=> Phosphoenolpyruvate. 2-Phospho-D-glycerate <=> Phosphoenolpyruvate + H2O (R00658, EC 4.2.1.11). Catalysed by enolase 1/2/3: eno1 (Cspa_c43930), eno2 (Cspa_c51060).
  (3S)-3-Hydroxyadipyl-CoA <=> 3-Oxoadipyl-CoA. (3S)-3-Hydroxyadipyl-CoA + NAD+ <=> 3-Oxoadipyl-CoA + NADH + H+ (R06941, EC 1.1.1.157). Catalysed by 3-hydroxybutyryl-CoA dehydrogenase: hbd1 (Cspa_c04370), hbd2 (Cspa_c20880), hbd3 (Cspa_c22690).
  CO2 <=> CO. CO + H2O + 2 Oxidized ferredoxin <=> CO2 + 2 Reduced ferredoxin + 2 H+ (R07157, EC 1.2.7.4). Catalysed by anaerobic carbon-monoxide dehydrogenase iron sulfur subunit: Cspa_c21130, Cspa_c30140; anaerobic carbon-monoxide dehydrogenase catalytic subunit: cooS1 (Cspa_c16740), cooS2 (Cspa_c21120), cooS3 (Cspa_c57670).
  Formate + Tetrahydrofolate <=> 10-Formyltetrahydrofolate. Tetrahydrofolate + Formate + ATP <=> ADP + Orthophosphate + 10-Formyltetrahydrofolate (R00943, EC 6.3.4.3). Catalysed by formate--tetrahydrofolate ligase: fhs (Cspa_c01300).
  10-Formyltetrahydrofolate <=> 5,10-Methenyltetrahydrofolate. 5,10-Methenyltetrahydrofolate + H2O <=> 10-Formyltetrahydrofolate + H+ (R01655, EC 3.5.4.9). Catalysed by methylenetetrahydrofolate dehydrogenase (NADP+) / methenyltetrahydrofolate cyclohydrolase: folD1 (Cspa_c27440).
  5,10-Methenyltetrahydrofolate <=> 5,10-Methylenetetrahydrofolate. 5,10-Methylenetetrahydrofolate + NADP+ <=> 5,10-Methenyltetrahydrofolate + NADPH (R01220, EC 1.5.1.5). Catalysed by methylenetetrahydrofolate dehydrogenase (NADP+) / methenyltetrahydrofolate cyclohydrolase: folD1.
  5,10-Methylenetetrahydrofolate <=> 5-Methyltetrahydrofolate. 5-Methyltetrahydrofolate + NAD+ <=> 5,10-Methylenetetrahydrofolate + NADH + H+ (R07168, EC 1.5.1.54). Catalysed by methionine synthase / methylenetetrahydrofolate reductase (NADH): Cspa_c33490.
  Cadaverine <=> 5-Aminopentanal. Cadaverine + 2-Oxoglutarate <=> 5-Aminopentanal + L-Glutamate (R12214, EC 2.6.1.82). Catalysed by putrescine aminotransferase: patA (Cspa_c29400).
  (2R)-O-Phospho-3-sulfolactate <=> (2R)-3-Sulfolactate. (2R)-O-Phospho-3-sulfolactate + H2O <=> (2R)-3-Sulfolactate + Orthophosphate (R05789, EC 3.1.3.71). Catalysed by 2-phosphosulfolactate phosphatase: comB (Cspa_c00530).
  L-Aspartate <=> 4-Phospho-L-aspartate. ATP + L-Aspartate <=> ADP + 4-Phospho-L-aspartate (R00480, EC 2.7.2.4). Catalysed by aspartate kinase: dapG (Cspa_c13490), Cspa_c44340.
  4-Phospho-L-aspartate <=> L-Aspartate 4-semialdehyde. L-Aspartate 4-semialdehyde + Orthophosphate + NADP+ <=> 4-Phospho-L-aspartate + NADPH + H+ (R02291, EC 1.2.1.11). Catalysed by aspartate-semialdehyde dehydrogenase: asd1 (Cspa_c33910), asd2 (Cspa_c51860).
  Oxaloacetate <=> Phosphoenolpyruvate. ATP + Oxaloacetate <=> ADP + Phosphoenolpyruvate + CO2 (R00341, EC 4.1.1.49). Catalysed by phosphoenolpyruvate carboxykinase (ATP): pckA1 (Cspa_c37340), pckA2 (Cspa_c44250).
  Sulfate <=> Adenylyl sulfate. ATP + Sulfate <=> Diphosphate + Adenylyl sulfate (R00529, EC 2.7.7.4). Catalysed by sulfate adenylyltransferase subunit 1: cysN (Cspa_c29770); sulfate adenylyltransferase subunit 2: cysD1 (Cspa_c29760).
  Sulfite <=> Hydrogen sulfide. Hydrogen sulfide + 3 NADP+ + 3 H2O <=> Sulfite + 3 NADPH + 3 H+ (R00858, EC 1.8.1.2). Catalysed by anaerobic sulfite reductase subunit C: asrC (Cspa_c30120); anaerobic sulfite reductase subunit A: asrA (Cspa_c30100); anaerobic sulfite reductase subunit B: asrB (Cspa_c30110).
  Sulfite <=> Hydrogen sulfide. Hydrogen sulfide + 6 Oxidized ferredoxin + 3 H2O <=> Sulfite + 6 Reduced ferredoxin + 6 H+ (R00859, EC 1.8.7.1). Catalysed by sulfite reductase (ferredoxin): nirA (Cspa_c25040).
  2-Oxo-2,3-dihydrofuran-5-acetate <=> 3-Oxoadipate. 2-Oxo-2,3-dihydrofuran-5-acetate + H2O <=> 3-Oxoadipate (R02991, EC 3.1.1.24). Catalysed by 3-oxoadipate enol-lactonase: Cspa_c31320.
  Adenylyl sulfate <=> Sulfite. AMP + Sulfite + FAD <=> Adenylyl sulfate + FADH2 (R08553, EC 1.8.99.2). Catalysed by adenylylsulfate reductase, subunit A: Cspa_c29740; adenylylsulfate reductase, subunit B: Cspa_c29750.
  Nitrite <=> Ammonia. Ammonia + 2 H2O + 6 Oxidized ferredoxin <=> Nitrite + 6 Reduced ferredoxin + 6 H+ (R00790, EC 1.7.7.1). Catalysed by ferredoxin-nitrite reductase: Cspa_c47420.
  (Z)-But-2-ene-1,2,3-tricarboxylate <=> (2S,3R)-3-Hydroxybutane-1,2,3-tricarboxylate. (2S,3R)-3-Hydroxybutane-1,2,3-tricarboxylate <=> (Z)-But-2-ene-1,2,3-tricarboxylate + H2O (R04425, EC 4.2.1.99). Catalysed by aconitate hydratase A / 2-methylisocitrate dehydratase: leuC1.
  Acetaldehyde <=> Acetate. Acetaldehyde + NAD+ + H2O <=> Acetate + NADH + H+ (R00710, EC 1.2.1.3). Catalysed by aldehyde dehydrogenase (NAD+): Cspa_c29520, Cspa_c49650.
